# Ubiquinone and other terpenoid-quinone biosynthesis - Bacillus subtilis subsp. natto BEST195
KEGG pathway bso00130
Organism: Bacillus subtilis subsp. natto BEST195 (Prokaryotes > Bacteria > Bacilli > Bacillus)
Genes are placed on KEGG's reference pathway by orthology. The organism may not use every step.
Class: Metabolism > Metabolism of cofactors and vitamins

Menaquinone biosynthesis, chorismate (+ polyprenyl-PP) => menaquinol (module M00116, complete in this genome):
(1) Chorismate <=> Isochorismate (R01717, EC 5.4.4.2). Catalysed by isochorismate synthase: dhbC (BSNT_09662); menaquinone-specific isochorismate synthase: menF (BSNT_09506).
(2) Isochorismate => 2-Succinyl-5-enolpyruvyl-6-hydroxy-3-cyclohexene-1-carboxylate. Isochorismate + 2-Oxoglutarate <=> 2-Succinyl-5-enolpyruvyl-6-hydroxy-3-cyclohexene-1-carboxylate + CO2 (R08165, EC 2.2.1.9). Catalysed by 2-succinyl-5-enolpyruvyl-6-hydroxy-3-cyclohexene-1-carboxylate synthase: menD (BSNT_09505).
(3) 2-Succinyl-5-enolpyruvyl-6-hydroxy-3-cyclohexene-1-carboxylate => (1R,6R)-6-Hydroxy-2-succinylcyclohexa-2,4-diene-1-carboxylate. 2-Succinyl-5-enolpyruvyl-6-hydroxy-3-cyclohexene-1-carboxylate <=> (1R,6R)-6-Hydroxy-2-succinylcyclohexa-2,4-diene-1-carboxylate + Pyruvate (R08166, EC 4.2.99.20). Catalysed by 2-succinyl-6-hydroxy-2,4-cyclohexadiene-1-carboxylate synthase: ytxM (BSNT_09504).
(4) (1R,6R)-6-Hydroxy-2-succinylcyclohexa-2,4-diene-1-carboxylate => 2-Succinylbenzoate. 2-Succinylbenzoate + H2O <=> (1R,6R)-6-Hydroxy-2-succinylcyclohexa-2,4-diene-1-carboxylate (R04031, EC 4.2.1.113). Catalysed by o-succinylbenzoate synthase: menC (BSNT_09501).
(5) 2-Succinylbenzoate => 2-Succinylbenzoyl-CoA. ATP + 2-Succinylbenzoate + CoA <=> AMP + Diphosphate + 2-Succinylbenzoyl-CoA (R04030, EC 6.2.1.26). Catalysed by o-succinylbenzoate---CoA ligase: menE (BSNT_09502).
(6) 2-Succinylbenzoyl-CoA <=> 1,4-Dihydroxy-2-naphthoyl-CoA. 2-Succinylbenzoyl-CoA <=> 1,4-Dihydroxy-2-naphthoyl-CoA + H2O (R07263, EC 4.1.3.36). Catalysed by naphthoate synthase: menB (BSNT_09503).
(7) 1,4-Dihydroxy-2-naphthoyl-CoA => 1,4-Dihydroxy-2-naphthoate. 1,4-Dihydroxy-2-naphthoyl-CoA + H2O <=> 1,4-Dihydroxy-2-naphthoate + CoA (R07262, EC 3.1.2.28). Catalysed by 1,4-dihydroxy-2-naphthoyl-CoA hydrolase: yuxO (BSNT_09630).
(8) 1,4-Dihydroxy-2-naphthoate + all-trans-Polyprenyl diphosphate => Demethylmenaquinol. all-trans-Polyprenyl diphosphate + 1,4-Dihydroxy-2-naphthoate <=> Demethylmenaquinol + Diphosphate + CO2 (R10757, EC 2.5.1.74). Catalysed by 1,4-dihydroxy-2-naphthoate polyprenyltransferase: menA (BSNT_10513).
(9) Demethylmenaquinol => Menaquinol. Demethylmenaquinol + S-Adenosyl-L-methionine <=> Menaquinol + S-Adenosyl-L-homocysteine (R09736, EC 2.1.1.163). Catalysed by demethylmenaquinone methyltransferase / 2-methoxy-6-polyprenyl-1,4-benzoquinol methylase: ubiE (BSNT_08672).

Further reactions:
* 2-Methoxy-6-all-trans-polyprenyl-1,4-benzoquinol => 5-Methoxy-2-methyl-3-(all-trans-polyprenyl)benzene-1,4-diol. S-Adenosyl-L-methionine + 2-Methoxy-6-all-trans-polyprenyl-1,4-benzoquinol <=> S-Adenosyl-L-homocysteine + 5-Methoxy-2-methyl-3-(all-trans-polyprenyl)benzene-1,4-diol (R09737, EC 2.1.1.201). Catalysed by demethylmenaquinone methyltransferase / 2-methoxy-6-polyprenyl-1,4-benzoquinol methylase: ubiE.
* 4-Hydroxy-3-polyprenylbenzoate => 2-Polyprenylphenol. 2-Polyprenylphenol + CO2 <=> 4-Hydroxy-3-polyprenylbenzoate (R04985, EC 4.1.1.98). Catalysed by flavin prenyltransferase: yclB (BSNT_06699).
* Phylloquinone => Phylloquinol. Phylloquinone + NADH + H+ <=> Phylloquinol + NAD+ (R03816, EC 1.6.5.2). Catalysed by NAD(P)H dehydrogenase (quinone): yhcB (BSNT_07314).
* Menaquinone => Menaquinol. Menaquinone + H+ + NADH <=> Menaquinol + NAD+ (R02964, EC 1.6.5.2). Catalysed by NAD(P)H dehydrogenase (quinone): yhcB.
* 2-Polyprenyl-6-methoxy-1,4-benzoquinone + S-Adenosyl-L-methionine <=> 2-Polyprenyl-3-methyl-6-methoxy-1,4-benzoquinone + S-Adenosyl-L-homocysteine (R08774). Catalysed by demethylmenaquinone methyltransferase / 2-methoxy-6-polyprenyl-1,4-benzoquinol methylase: ubiE.

Modules complete in this genome:
* Menaquinone biosynthesis, chorismate (+ polyprenyl-PP) => menaquinol (M00116)
